One subsystem of Lactobacillus plantarum strain RI-012 (Tjmoutinho/Lactobacillus), a genome-scale metabolic model of Lactiplantibacillus plantarum: 12 reactions and 11 genes.
The model file names no subsystems; reactions are grouped by the subsystem or pathway that their identifiers have in BiGG, VMH, KEGG or MetaCyc, so a group may be only a fragment of its pathway.

reaction | equation | compartment | EC | gene rule | PMID
(1S,2R)-1-C-(indol-3-yl)glycerol 3-phosphate D-glyceraldehyde-3-phosphate-lyase | Indoleglycerol phosphate ⇌ Glyceraldehyde3-phosphate + indol | cytosol | 4.1.2.8, 4.2.1.20 | 1590_._359_._peg_._3204 and 1590_._359_._peg_._3205 | -
L-serine hydro-lyase (adding indole; L-tryptophan-forming) | L-Serine + indol → H2O + L-Tryptophan | cytosol | 4.2.1.122, 4.2.1.20 | 1590_._359_._peg_._3204 and 1590_._359_._peg_._3205 | -
ATP:shikimate 3-phosphotransferase | ATP + Shikimate ⇌ ADP + H+ + 3-phosphoshikimate | cytosol | 2.7.1.71 | 1590_._359_._peg_._1061 | -
Prephenate:NAD+ oxidoreductase(decarboxylating) | NAD + Prephenate → NADH + CO2 + p-hydroxyphenylpyruvate | cytosol | 1.3.1.12 | 1590_._359_._peg_._1060 | -
Prephenate:NADP+ oxidoreductase(decarboxylating) | NADP + Prephenate → NADPH + CO2 + p-hydroxyphenylpyruvate | cytosol | 1.3.1.13 | 1590_._359_._peg_._1060 | -
Shikimate:NADP+ 3-oxidoreductase | NADP + Shikimate ⇌ NADPH + H+ + 3-Dehydroshikimate | cytosol | 1.1.1.25, 1.1.1.282 | 1590_._359_._peg_._809 | -
5-O-(1-Carboxyvinyl)-3-phosphoshikimate phosphate-lyase (chorismate-forming) | 5-O--1-Carboxyvinyl-3-phosphoshikimate → Phosphate + Chorismate | cytosol | 4.2.3.5 | 1590_._359_._peg_._1057 | -
Chorismate pyruvate-lyase (amino-accepting) | L-Glutamine + Chorismate → Pyruvate + L-Glutamate + H+ + Anthranilate | cytosol | 4.1.3.27 | 1590_._359_._peg_._3201 or 1590_._359_._peg_._3202 | -
chorismate pyruvate-lyase (amino-accepting; anthranilate-forming) | NH3 + Chorismate → H2O + Pyruvate + H+ + Anthranilate | cytosol | 4.1.3.27 | 1590_._359_._peg_._3201 or 1590_._359_._peg_._3202 | -
Phosphoenolpyruvate:D-erythrose-4-phosphate C-(1-carboxyvinyl)transferase (phosphate hydrolysing, 2-carboxy-2-oxoethyl-forming) | H2O + Phosphoenolpyruvate + D-Erythrose4-phosphate → Phosphate + DAHP | cytosol | 2.5.1.54, 4.1.2.15 | 1590_._359_._peg_._3271 | -
2-Dehydro-3-deoxy-D-arabino-heptonate 7-phosphate phosphate-lyase (cyclyzing) | DAHP → Phosphate + 5-Dehydroquinate | cytosol | 4.2.3.4 | 1590_._359_._peg_._3272 | -
3-Dehydroquinate hydro-lyase | 5-Dehydroquinate → H2O + 3-Dehydroshikimate | cytosol | 4.2.1.10 | 1590_._359_._peg_._811 | -

Subsystem: Phenylalanine, tyrosine and tryptophan biosynthesis